YL2 (AGStecher/OMM12-Resource): adenine salvage
Organism: Bifidobacterium animalis
10 reactions and 3 genes.

reaction | equation | compartment | EC | gene rule | PMID
rxn00926_c0: Adenine aminohydrolase | H+ + H2O + Adenine -> NH3 + HYXN | cytosol | 3.5.4.2 | QQQ90069_1 | -
rxn00836_c0: IMP:diphosphate phospho-D-ribosyltransferase | PRPP + HYXN -> H+ + PPi + IMP | cytosol | 2.4.2.8 | - | -
rxn00139_c0: AMP:diphosphate phospho-D-ribosyltransferase | PRPP + Adenine -> H+ + AMP + PPi | cytosol | 2.4.2.7 | QQQ90178_1 | -
rxn00915_c0: GMP:diphosphate 5-phospho-alpha-D-ribosyltransferase | PRPP + Guanine -> H+ + PPi + GMP | cytosol | 2.4.2.22 | QQQ90078_1 or QQQ90178_1 | -
rxn01544_c0: XMP:pyrophosphate phosphoribosyltransferase | PRPP + XAN -> H+ + PPi + XMP | cytosol | 2.4.2.22 | QQQ90078_1 | -
rxn03039_c0: 1-(5'-Phosphoribosyl)-5-amino-4-imidazolecarboxamide:pyrophosphate phosphoribosyltransferase | PRPP + 5-Amino-4-imidazolecarboxyamide -> H+ + PPi + AICAR | cytosol | 2.4.2.7 | QQQ90178_1 | -
rxn12778_c0: adenine phosphoribosyltransferase | H+ + PPi + AICAR <-> PRPP + C04051 | cytosol | 2.4.2.7 | QQQ90178_1 | -
rxn11765_c0: 6-thioinosine 5'-monophosphate:diphosphate phospho-D-ribosyltransferase | PRPP + Mercaptopurine <-> PPi + 6-Thioinosine 5'-monophosphate | cytosol | 2.4.2.8 | - | -
rxn11766_c0: 6-methylthiopurine 5'-monophosphate ribonucleotide:diphosphate phospho-D-ribosyltransferase | PRPP + 6-Methylmercaptopurine -> PPi + 6-Methylthioinosine-5'-monophosphate | cytosol | 2.4.2.8 | - | -
rxn11773_c0: 6-thioguanosine monophosphate:diphosphate phospho-D-ribosyltransferase | PRPP + Thioguanine <-> PPi + 6-Thioguanosine monophosphate | cytosol | 2.4.2.8 | - | -

Genes: QQQ90178_1, QQQ90078_1, QQQ90069_1